One subsystem of iNbom (maureencarey/paradigm), a genome-scale metabolic model of an organism or community that the file does not name: 3 reactions and 1 gene.
The model file names no subsystems; reactions are grouped by the subsystem or pathway that their identifiers have in BiGG, VMH, KEGG or MetaCyc, so a group may be only a fragment of its pathway.

1. Phosphoglycerate kinase, mitochondrial, EC 2.7.2.3
   3-Phospho-D-glyceroyl phosphate + ADP -> 3-Phospho-D-glycerate + ATP  (cytoplasm)
   Genes: NBO_60g0022

2. Phosphoglycerate kinase, chloroplast, EC 2.7.2.3
   3-Phospho-D-glyceroyl phosphate + ADP -> 3-Phospho-D-glycerate + ATP  (cytoplasm)

3. Phosphoglycerate kinase, flagellar, EC 2.7.2.3
   3-Phospho-D-glyceroyl phosphate + ADP -> 3-Phospho-D-glycerate + ATP  (cytoplasm)
   Genes: NBO_60g0022

Subsystem: Glycolysis / Gluconeogenesis;Carbon fixation